Purine catabolism in Enterococcus faecalis 599951
Subsystem of AGORA2 Enterococcus faecalis 599951, a genome-scale metabolic model of Enterococcus faecalis 599951, version 2.01. It holds 11 reactions and 11 genes.

1. 5aizc decarboxylase, EC 4.1.1.21
   5-amino-1-(5-phospho-D-ribosyl)imidazole-4-carboxylate + H+ → 5-amino-1-(5-phospho-D-ribosyl)imidazole + CO2  (cytosol)
   Genes: (WM3_RS14980 and (WM3_RS14975 or WM3_RS17405)) or (WM3_RS17405 or WM3_RS14975) or WM3_RS14980

2. Adenosine Deaminase, EC 3.5.4.4
   Adenosine + H2O + H+ → Inosine + Ammonium  (cytosol)
   Genes: WM3_RS05100

3. Purine-Nucleoside Phosphorylase (Inosine), EC 2.4.2.1, 2.4.2.15
   Inosine + phosphate ⇌ Hypoxanthine + alpha-D-Ribose 1-phosphate  (cytosol)
   Genes: WM3_RS05185 or WM3_RS05190

4. Purine-Nucleoside Phosphorylase (Deoxyinosine), EC 2.4.2.1, 2.4.2.4
   Deoxyinosine + phosphate ⇌ 2-Deoxy-D-ribose 1-phosphate + Hypoxanthine  (cytosol)
   Genes: WM3_RS05190 or WM3_RS05185

5. Purine-Nucleoside Phosphorylase (Deoxyadenosine), EC 2.4.2.1
   2-deoxyadenosine + phosphate ⇌ 2-Deoxy-D-ribose 1-phosphate + Adenine  (cytosol)
   Genes: WM3_RS05190 or WM3_RS05185

6. Purine-Nucleoside Phosphorylase (Deoxyguanosine), EC 2.4.2.1, 2.4.2.4
   Deoxyguanosine + phosphate ⇌ 2-Deoxy-D-ribose 1-phosphate + Guanine  (cytosol)
   Genes: WM3_RS05185 or WM3_RS05190

7. Purine-Nucleoside Phosphorylase (Guanosine), EC 2.4.2.1, 2.4.2.15
   Guanosine + phosphate ⇌ Guanine + alpha-D-Ribose 1-phosphate  (cytosol)
   Genes: WM3_RS05190 or WM3_RS05185

8. adenosine hydrolase, EC 3.2.2.8
   Adenosine + H2O → Adenine + D-ribose  (cytosol)
   Genes: WM3_RS15490

9. allantoinase, EC 3.5.2.5
   Allantoin + H2O → allantoate + H+  (cytosol)
   Genes: WM3_RS08215

10. xanthine phosphoribosyltransferase, EC 2.4.2.22, 2.4.2.8
   5-Phospho-alpha-D-ribose 1-diphosphate + Xanthine → Diphosphate + Xanthosine 5-phosphate  (cytosol)
   Genes: WM3_RS05545 or WM3_RS17420

11. Xanthine:NAD+ Oxidoreductase, EC 1.17.1.4
   H2O + NAD+ + Xanthine → H+ + NADH + Urate  (cytosol)
   Genes: WM3_RS18195 and WM3_RS18195 and unknown gene

Genes: WM3_RS14980, WM3_RS14975, WM3_RS17405, WM3_RS05100, WM3_RS15490, WM3_RS08215, WM3_RS05190, WM3_RS05185, WM3_RS05545, WM3_RS17420, WM3_RS18195